AGORA2 Staphylococcus aureus M0415: Fatty acid synthesis
Organism: Staphylococcus aureus M0415
124 reactions and 11 genes.

1. 2-methylpropionyl-ACPmalonyl-[acyl-carrier-protein] C-acyltransferase (decarboxylating), EC 2.3.1.41
   2-methylpropionyl-ACP,isobutyryl-ACP + H+ + Malonyl-[acyl-carrier protein] → 4-methyl-3-oxo-pentanoyl-ACP + acyl carrier protein + CO2  (cytosol)
   Genes: B963_RS11910 and B963_RS11915

2. 4-methyl-3-oxo-pentanoyl-ACPNADP+ oxidoreductase, EC 1.1.1.100
   4-methyl-3-oxo-pentanoyl-ACP + H+ + NADPH ⇌ 4-methyl-3-hydroxy-pentanoyl-ACP + NADP+  (cytosol)
   Genes: B963_RS13590

3. 3-methylbutanoyl-ACPmalonyl-[acyl-carrier-protein] C-acyltransferase (decarboxylating), EC 2.3.1.41
   3-methylbutanoyl-ACP,isovaleryl-ACP + H+ + Malonyl-[acyl-carrier protein] → 5-methyl-3-oxo-hexanoyl-ACP + acyl carrier protein + CO2  (cytosol)
   Genes: B963_RS11915 and B963_RS11910

4. 5-methyl-3-oxo-hexanoyl-ACPNADP+ oxidoreductase, EC 1.1.1.100
   5-methyl-3-oxo-hexanoyl-ACP + H+ + NADPH ⇌ 5-methyl-3-hydroxy-hexanoyl-ACP + NADP+  (cytosol)
   Genes: B963_RS13590

5. 5-methyl-3-hydroxy-hexanoyl-ACP hydro-lyase, EC 4.2.1.59
   5-methyl-3-hydroxy-hexanoyl-ACP → 5-methyl-trans-hex-2-enoyl-ACP + H2O  (cytosol)

6. 5-methyl-trans-hex-2-enoyl-ACPNAD+ oxidoreductase (A-specific), EC 1.3.1.9
   5-methyl-trans-hex-2-enoyl-ACP + H+ + NADH → 5-methyl-hexanoyl-ACP + NAD+  (cytosol)
   Genes: B963_RS12045

7. 5-methyl-hexanoyl-ACPmalonyl-[acyl-carrier-protein] C-acyltransferase (decarboxylating), EC 2.3.1.41
   5-methyl-hexanoyl-ACP + H+ + Malonyl-[acyl-carrier protein] → 7-methyl-3-oxo-octanoyl-ACP + acyl carrier protein + CO2  (cytosol)
   Genes: B963_RS11915 and B963_RS11910

8. 7-methyl-3-oxo-octanoyl-ACPNADP+ oxidoreductase, EC 1.1.1.100
   7-methyl-3-oxo-octanoyl-ACP + H+ + NADPH ⇌ 7-methyl-3-hydroxy-octanoyl-ACP + NADP+  (cytosol)
   Genes: B963_RS13590

9. 7-methyl-3-hydroxy-octanoyl-ACP hydro-lyase, EC 4.2.1.59
   7-methyl-3-hydroxy-octanoyl-ACP → 7-methyl-trans-oct-2-enoyl-ACP + H2O  (cytosol)

10. 7-methyl-trans-oct-2-enoyl-ACPNAD+ oxidoreductase (A-specific), EC 1.3.1.9
   7-methyl-trans-oct-2-enoyl-ACP + H+ + NADH → 7-methyl-octanoyl-ACP + NAD+  (cytosol)
   Genes: B963_RS12045

11. 7-methyl-octanoyl-ACPmalonyl-[acyl-carrier-protein] C-acyltransferase (decarboxylating), EC 2.3.1.41
   7-methyl-octanoyl-ACP + H+ + Malonyl-[acyl-carrier protein] → 9-methyl-3-oxo-decanoyl-ACP + acyl carrier protein + CO2  (cytosol)
   Genes: B963_RS11910 and B963_RS11915

12. 9-methyl-3-oxo-decanoyl-ACPNADP+ oxidoreductase, EC 1.1.1.100
   9-methyl-3-oxo-decanoyl-ACP + H+ + NADPH ⇌ 9-methyl-3-hydroxy-decanoyl-ACP + NADP+  (cytosol)
   Genes: B963_RS13590

13. 9-methyl-3-hydroxy-decanoyl-ACP hydro-lyase, EC 4.2.1.59
   9-methyl-3-hydroxy-decanoyl-ACP → 9-methyl-trans-dec-2-enoyl-ACP + H2O  (cytosol)

14. 9-methyl-trans-dec-2-enoyl-ACPNAD+ oxidoreductase (A-specific), EC 1.3.1.9
   9-methyl-trans-dec-2-enoyl-ACP + H+ + NADH → 9-methyl-decanoyl-ACP + NAD+  (cytosol)
   Genes: B963_RS12045

15. 9-methyl-decanoyl-ACPmalonyl-[acyl-carrier-protein] C-acyltransferase (decarboxylating), EC 2.3.1.41
   9-methyl-decanoyl-ACP + H+ + Malonyl-[acyl-carrier protein] → 11-methyl-3-oxo-dodecanoyl-ACP + acyl carrier protein + CO2  (cytosol)
   Genes: B963_RS11910 and B963_RS11915

16. 11-methyl-3-oxo-dodecanoyl-ACPNADP+ oxidoreductase, EC 1.1.1.100
   11-methyl-3-oxo-dodecanoyl-ACP + H+ + NADPH ⇌ 11-methyl-3-hydroxy-dodecanoyl-ACP + NADP+  (cytosol)
   Genes: B963_RS13590

17. 11-methyl-3-hydroxy-dodecanoyl-ACP hydro-lyase, EC 4.2.1.59
   11-methyl-3-hydroxy-dodecanoyl-ACP → 11-methyl-trans-dodec-2-enoyl-ACP + H2O  (cytosol)

18. 11-methyl-trans-dodec-2-enoyl-ACPNAD+ oxidoreductase (A-specific), EC 1.3.1.9
   11-methyl-trans-dodec-2-enoyl-ACP + H+ + NADH → 11-methyl-dodecanoyl-ACP + NAD+  (cytosol)
   Genes: B963_RS12045

19. 11-methyl-dodecanoyl-ACPmalonyl-[acyl-carrier-protein] C-acyltransferase (decarboxylating), EC 2.3.1.41
   11-methyl-dodecanoyl-ACP + H+ + Malonyl-[acyl-carrier protein] → 13-methyl-3-oxo-tetra-decanoyl-ACP + acyl carrier protein + CO2  (cytosol)
   Genes: B963_RS11910 and B963_RS11915

20. 13-methyl-3-oxo-tetra-decanoyl-ACPNADP+ oxidoreductase, EC 1.1.1.100
   13-methyl-3-oxo-tetra-decanoyl-ACP + H+ + NADPH ⇌ 13-methyl-3-hydroxy-tetra-decanoyl-ACP + NADP+  (cytosol)
   Genes: B963_RS13590

21. 13-methyl-3-hydroxy-tetra-decanoyl-ACP hydro-lyase, EC 4.2.1.59
   13-methyl-3-hydroxy-tetra-decanoyl-ACP → 13-methyl-trans-tetra-dec-2-enoyl-ACP + H2O  (cytosol)

22. 13-methyl-trans-tetra-dec-2-enoyl-ACPNAD+ oxidoreductase (A-specific), EC 1.3.1.9
   13-methyl-trans-tetra-dec-2-enoyl-ACP + H+ + NADH → 13-methyl-tetra-decanoyl-ACP + NAD+  (cytosol)
   Genes: B963_RS12045

23. 13-methyl-tetra-decanoyl-ACPmalonyl-[acyl-carrier-protein] C-acyltransferase (decarboxylating), EC 2.3.1.41
   13-methyl-tetra-decanoyl-ACP + H+ + Malonyl-[acyl-carrier protein] → 15-methyl-3-oxo-hexa-decanoyl-ACP + acyl carrier protein + CO2  (cytosol)
   Genes: B963_RS11915 and B963_RS11910

24. 15-methyl-3-oxo-hexa-decanoyl-ACPNADP+ oxidoreductase, EC 1.1.1.100
   15-methyl-3-oxo-hexa-decanoyl-ACP + H+ + NADPH ⇌ 15-methyl-3-hydroxy-hexa-decanoyl-ACP + NADP+  (cytosol)
   Genes: B963_RS13590

25. 15-methyl-3-hydroxy-hexa-decanoyl-ACP hydro-lyase, EC 4.2.1.59
   15-methyl-3-hydroxy-hexa-decanoyl-ACP → 15-methyl-trans-hexa-dec-2-enoyl-ACP + H2O  (cytosol)

26. 15-methyl-trans-hexa-dec-2-enoyl-ACPNAD+ oxidoreductase (A-specific), EC 1.3.1.9
   15-methyl-trans-hexa-dec-2-enoyl-ACP + H+ + NADH → 15-methyl-hexa-decanoyl-ACP + NAD+  (cytosol)
   Genes: B963_RS12045

27. 4-methyl-3-oxo-hexanoyl-ACPmalonyl-[acyl-carrier-protein] C-acyltransferase (decarboxylating), EC 2.3.1.41
   2-methylbutanoyl-ACP,2-methylbutyryl-ACP + H+ + Malonyl-[acyl-carrier protein] → 4-methyl-3-oxo-hexanoyl-ACP + acyl carrier protein + CO2  (cytosol)
   Genes: B963_RS11910 and B963_RS11915

28. 4-methyl-3-oxo-hexanoyl-ACPNADP+ oxidoreductase, EC 1.1.1.100
   4-methyl-3-oxo-hexanoyl-ACP + H+ + NADPH ⇌ 4-methyl-3-hydroxy-hexanoyl-ACP + NADP+  (cytosol)
   Genes: B963_RS13590

29. 4-methyl-3-hydroxy-hexanoyl-ACP hydro-lyase, EC 4.2.1.59
   4-methyl-3-hydroxy-hexanoyl-ACP → 4-methyl-trans-hex-2-enoyl-ACP + H2O  (cytosol)

30. 4-methyl-trans-hex-2-enoyl-ACPNAD+ oxidoreductase (A-specific), EC 1.3.1.9
   4-methyl-trans-hex-2-enoyl-ACP + H+ + NADH → 4-methyl-hexanoyl-ACP + NAD+  (cytosol)
   Genes: B963_RS12045

31. 4-methyl-hexanoyl-ACPmalonyl-[acyl-carrier-protein] C-acyltransferase (decarboxylating), EC 2.3.1.41
   4-methyl-hexanoyl-ACP + H+ + Malonyl-[acyl-carrier protein] → 6-methyl-3-oxo-octanoyl-ACP + acyl carrier protein + CO2  (cytosol)
   Genes: B963_RS11910 and B963_RS11915

32. 6-methyl-3-oxo-octanoyl-ACPNADP+ oxidoreductase, EC 1.1.1.100
   6-methyl-3-oxo-octanoyl-ACP + H+ + NADPH ⇌ 6-methyl-3-hydroxy-octanoyl-ACP + NADP+  (cytosol)
   Genes: B963_RS13590

33. 6-methyl-3-hydroxy-octanoyl-ACP hydro-lyase, EC 4.2.1.59
   6-methyl-3-hydroxy-octanoyl-ACP → 6-methyl-trans-oct-2-enoyl-ACP + H2O  (cytosol)

34. 6-methyl-trans-oct-2-enoyl-ACPNAD+ oxidoreductase (A-specific), EC 1.3.1.9
   6-methyl-trans-oct-2-enoyl-ACP + H+ + NADH → 6-methyl-octanoyl-ACP + NAD+  (cytosol)
   Genes: B963_RS12045

35. 6-methyl-octanoyl-ACPmalonyl-[acyl-carrier-protein] C-acyltransferase (decarboxylating), EC 2.3.1.41
   6-methyl-octanoyl-ACP + H+ + Malonyl-[acyl-carrier protein] → 8-methyl-3-oxo-decanoyl-ACP + acyl carrier protein + CO2  (cytosol)
   Genes: B963_RS11915 and B963_RS11910

36. 8-methyl-3-oxo-decanoyl-ACPNADP+ oxidoreductase, EC 1.1.1.100
   8-methyl-3-oxo-decanoyl-ACP + H+ + NADPH ⇌ 8-methyl-3-hydroxy-decanoyl-ACP + NADP+  (cytosol)
   Genes: B963_RS13590

37. 8-methyl-3-hydroxy-decanoyl-ACP hydro-lyase, EC 4.2.1.59
   8-methyl-3-hydroxy-decanoyl-ACP → 8-methyl-trans-dec-2-enoyl-ACP + H2O  (cytosol)

38. 8-methyl-trans-dec-2-enoyl-ACPNAD+ oxidoreductase (A-specific), EC 1.3.1.9
   8-methyl-trans-dec-2-enoyl-ACP + H+ + NADH → 8-methyl-decanoyl-ACP + NAD+  (cytosol)
   Genes: B963_RS12045

39. 8-methyl-decanoyl-ACPmalonyl-[acyl-carrier-protein] C-acyltransferase (decarboxylating), EC 2.3.1.41
   8-methyl-decanoyl-ACP + H+ + Malonyl-[acyl-carrier protein] → 10-methyl-3-oxo-dodecanoyl-ACP + acyl carrier protein + CO2  (cytosol)
   Genes: B963_RS11915 and B963_RS11910

40. 10-methyl-3-oxo-dodecanoyl-ACPNADP+ oxidoreductase, EC 1.1.1.100
   10-methyl-3-oxo-dodecanoyl-ACP + H+ + NADPH ⇌ 10-methyl-3-hydroxy-dodecanoyl-ACP + NADP+  (cytosol)
   Genes: B963_RS13590

41. 10-methyl-3-hydroxy-dodecanoyl-ACP hydro-lyase, EC 4.2.1.59
   10-methyl-3-hydroxy-dodecanoyl-ACP → 10-methyl-trans-dodec-2-enoyl-ACP + H2O  (cytosol)

42. 10-methyl-trans-dodec-2-enoyl-ACPNAD+ oxidoreductase (A-specific), EC 1.3.1.9
   10-methyl-trans-dodec-2-enoyl-ACP + H+ + NADH → 10-methyl-dodecanoyl-ACP + NAD+  (cytosol)
   Genes: B963_RS12045

43. 10-methyl-dodecanoyl-ACPmalonyl-[acyl-carrier-protein] C-acyltransferase (decarboxylating), EC 2.3.1.41
   10-methyl-dodecanoyl-ACP + H+ + Malonyl-[acyl-carrier protein] → 12-methyl-3-oxo-tetra-decanoyl-ACP + acyl carrier protein + CO2  (cytosol)
   Genes: B963_RS11910 and B963_RS11915

44. 12-methyl-3-oxo-tetra-decanoyl-ACPNADP+ oxidoreductase, EC 1.1.1.100
   12-methyl-3-oxo-tetra-decanoyl-ACP + H+ + NADPH ⇌ 12-methyl-3-hydroxy-tetra-decanoyl-ACP + NADP+  (cytosol)
   Genes: B963_RS13590

45. 12-methyl-3-hydroxy-tetra-decanoyl-ACP hydro-lyase, EC 4.2.1.59
   12-methyl-3-hydroxy-tetra-decanoyl-ACP → 12-methyl-trans-tetra-dec-2-enoyl-ACP + H2O  (cytosol)

46. 12-methyl-trans-tetra-dec-2-enoyl-ACPNAD+ oxidoreductase (A-specific), EC 1.3.1.9
   12-methyl-trans-tetra-dec-2-enoyl-ACP + H+ + NADH → 12-methyl-tetra-decanoyl-ACP + NAD+  (cytosol)
   Genes: B963_RS12045

47. 12-methyl-tetra-decanoyl-ACPmalonyl-[acyl-carrier-protein] C-acyltransferase (decarboxylating), EC 2.3.1.41
   12-methyl-tetra-decanoyl-ACP + H+ + Malonyl-[acyl-carrier protein] → 14-methyl-3-oxo-hexa-decanoyl-ACP + acyl carrier protein + CO2  (cytosol)
   Genes: B963_RS11915 and B963_RS11910

48. 14-methyl-3-oxo-hexa-decanoyl-ACPNADP+ oxidoreductase, EC 1.1.1.100
   14-methyl-3-oxo-hexa-decanoyl-ACP + H+ + NADPH ⇌ 14-methyl-3-hydroxy-hexa-decanoyl-ACP + NADP+  (cytosol)
   Genes: B963_RS13590

49. 14-methyl-3-hydroxy-hexa-decanoyl-ACP hydro-lyase, EC 4.2.1.59
   14-methyl-3-hydroxy-hexa-decanoyl-ACP → 14-methyl-trans-hexa-dec-2-enoyl-ACP + H2O  (cytosol)

50. 14-methyl-trans-hexa-dec-2-enoyl-ACPNAD+ oxidoreductase (A-specific), EC 1.3.1.9
   14-methyl-trans-hexa-dec-2-enoyl-ACP + H+ + NADH → 14-methyl-hexa-decanoyl-ACP + NAD+  (cytosol)
   Genes: B963_RS12045

51. acyl-CoA dehydrogenase (octanoyl-CoA), reversed, EC 1.3.8.7, 1.3.8.8
   H+ + NADH + trans-Oct-2-enoyl-CoA → NAD+ + Octanoyl-CoA (n-C8:0CoA)  (cytosol)
   Genes: B963_RS05225 or B963_RS08110

52. acyl-CoA dehydrogenase (decanoyl-CoA), reversed, EC 1.3.8.7, 1.3.8.8
   trans-Dec-2-enoyl-CoA + H+ + NADH → Decanoyl-CoA (n-C10:0CoA) + NAD+  (cytosol)
   Genes: B963_RS08110 or B963_RS05225

53. acyl-CoA dehydrogenase (dodecanoyl-CoA), reversed, EC 1.3.8.7, 1.3.8.8
   trans-Dodec-2-enoyl-CoA + H+ + NADH → Dodecanoyl-CoA (n-C12:0CoA) + NAD+  (cytosol)
   Genes: B963_RS05225 or B963_RS08110

54. acyl-CoA dehydrogenase (tetradecanoyl-CoA), reversed, EC 1.3.8.7, 1.3.8.8
   H+ + NADH + trans-Tetradec-2-enoyl-CoA → NAD+ + Tetradecanoyl-CoA (n-C14:0CoA)  (cytosol)
   Genes: B963_RS05225 or B963_RS08110

55. acyl-CoA dehydrogenase (hexadecanoyl-CoA), irreversible, EC 1.3.8.7, 1.3.8.8
   H+ + trans-Hexadec-2-enoyl-CoA + NADH → NAD+ + Palmitoyl-CoA (n-C16:0CoA)  (cytosol)
   Genes: B963_RS08110 or B963_RS05225

56. 10-methyl-trans-undec-2-enoyl-ACPNAD+ oxidoreductase (A-specific), EC 1.3.1.9
   10-methyl-trans-undec-2-enoyl-ACP + H+ + NADH → 10-methyl-undecanoyl-ACP + NAD+  (cytosol)
   Genes: B963_RS12045

57. 10-methyl-undecanoyl-ACPmalonyl-[acyl-carrier-protein] C-acyltransferase (decarboxylating), EC 2.3.1.41
   10-methyl-undecanoyl-ACP + H+ + Malonyl-[acyl-carrier protein] → 12-methyl-3-oxo-tridecanoyl-ACP + acyl carrier protein + CO2  (cytosol)
   Genes: B963_RS11910 and B963_RS11915

58. 12-methyl-3-oxo-tridecanoyl-ACPNADP+ oxidoreductase, EC 1.1.1.100
   12-methyl-3-oxo-tridecanoyl-ACP + H+ + NADPH ⇌ 12-methyl-3-hydroxy-tridecanoyl-ACP + NADP+  (cytosol)
   Genes: B963_RS13590

59. 12-methyl-trans-tridec-2-enoyl-ACPNAD+ oxidoreductase (A-specific), EC 1.3.1.9
   12-methyl-trans-tridec-2-enoyl-ACP + H+ + NADH → 12-methyl-tridecanoyl-ACP + NAD+  (cytosol)
   Genes: B963_RS12045

60. 12-methyl-tridecanoyl-ACPmalonyl-[acyl-carrier-protein] C-acyltransferase (decarboxylating), EC 2.3.1.41
   12-methyl-tridecanoyl-ACP + H+ + Malonyl-[acyl-carrier protein] → 14-methyl-3-oxo-pentadecanoyl-ACP + acyl carrier protein + CO2  (cytosol)
   Genes: B963_RS11910 and B963_RS11915

61. 14-methyl-3-oxo-pentadecanoyl-ACPNADP+ oxidoreductase, EC 1.1.1.100
   14-methyl-3-oxo-pentadecanoyl-ACP + H+ + NADPH ⇌ 14-methyl-3-hydroxy-pentadecanoyl-ACP + NADP+  (cytosol)
   Genes: B963_RS13590

62. 14-methyl-trans-pentadec-2-enoyl-ACPNAD+ oxidoreductase (A-specific), EC 1.3.1.9
   14-methyl-trans-pentadec-2-enoyl-ACP + H+ + NADH → 14-methyl-pentadecanoyl-ACP + NAD+  (cytosol)
   Genes: B963_RS12045

63. 4-methyl-trans-pent-2-enoyl-ACPNAD+ oxidoreductase (A-specific), EC 1.3.1.9
   4-methyl-trans-pent-2-enoyl-ACP + H+ + NADH → 4-methyl-pentanoyl-ACP + NAD+  (cytosol)
   Genes: B963_RS12045

64. 4-methyl-pentanoyl-ACPmalonyl-[acyl-carrier-protein] C-acyltransferase (decarboxylating), EC 2.3.1.41
   4-methyl-pentanoyl-ACP + H+ + Malonyl-[acyl-carrier protein] → 6-methyl-3-oxo-heptanoyl-ACP + acyl carrier protein + CO2  (cytosol)
   Genes: B963_RS11915 and B963_RS11910

65. 6-methyl-3-oxo-heptanoyl-ACPNADP+ oxidoreductase, EC 1.1.1.100
   6-methyl-3-oxo-heptanoyl-ACP + H+ + NADPH ⇌ 6-methyl-3-hydroxy-heptanoyl-ACP + NADP+  (cytosol)
   Genes: B963_RS13590

66. 6-methyl-trans-hept-2-enoyl-ACPNAD+ oxidoreductase (A-specific), EC 1.3.1.9
   6-methyl-trans-hept-2-enoyl-ACP + H+ + NADH → 6-methyl-heptanoyl-ACP + NAD+  (cytosol)
   Genes: B963_RS12045

67. 6-methyl-heptanoyl-ACPmalonyl-[acyl-carrier-protein] C-acyltransferase (decarboxylating), EC 2.3.1.41
   6-methyl-heptanoyl-ACP + H+ + Malonyl-[acyl-carrier protein] → 8-methyl-3-oxo-nonanoyl-ACP + acyl carrier protein + CO2  (cytosol)
   Genes: B963_RS11910 and B963_RS11915

68. 8-methyl-3-oxo-nonanoyl-ACPNADP+ oxidoreductase, EC 1.1.1.100
   8-methyl-3-oxo-nonanoyl-ACP + H+ + NADPH ⇌ 8-methyl-3-hydroxy-nonanoyl-ACP + NADP+  (cytosol)
   Genes: B963_RS13590

69. 8-methyl-trans-non-2-enoyl-ACPNAD+ oxidoreductase (A-specific), EC 1.3.1.9
   8-methyl-trans-non-2-enoyl-ACP + H+ + NADH → 8-methyl-nonanoyl-ACP + NAD+  (cytosol)
   Genes: B963_RS12045

70. 8-methyl-nonanoyl-ACPmalonyl-[acyl-carrier-protein] C-acyltransferase (decarboxylating), EC 2.3.1.41
   8-methyl-nonanoyl-ACP + H+ + Malonyl-[acyl-carrier protein] → 10-methyl-3-oxo-undecanoyl-ACP + acyl carrier protein + CO2  (cytosol)
   Genes: B963_RS11910 and B963_RS11915

71. 10-methyl-3-oxo-undecanoyl-ACPNADP+ oxidoreductase, EC 1.1.1.100
   10-methyl-3-oxo-undecanoyl-ACP + H+ + NADPH ⇌ 10-methyl-3-hydroxy-undecanoyl-ACP + NADP+  (cytosol)
   Genes: B963_RS13590

72. 2-Methylprop-2-enoyl-CoA (2-Methylbut-2-enoyl-CoA), EC 4.2.1.17
   2-methylcrotonoyl-CoA(4-) + H2O ⇌ (2S,3S)-3-hydroxy-2-methylbutanoyl-CoA(4-)  (cytosol)
   Genes: B963_RS08385

73. 3-hydroxyacyl-CoA dehydrogenase (2-Methylacetoacetyl-CoA), EC 1.1.1.35
   (2S,3S)-3-hydroxy-2-methylbutanoyl-CoA(4-) + NAD+ ⇌ 2-methylacetoacetyl-CoA(4-) + H+ + NADH  (cytosol)
   Genes: (B963_RS08385 or B963_RS05530) and B963_RS08385

74. Fatty-Acid- Coenzyme A Ligase (Tetradecanoate), EC 6.2.1.3
   ATP + CoA + tetradecanoate (n-C14:0) → AMP + Diphosphate + Tetradecanoyl-CoA (n-C14:0CoA)  (cytosol)
   Genes: B963_RS10010 or B963_RS08395 or B963_RS08130

75. C160 Fatty Acid Activation, EC 6.2.1.3
   ATP + CoA + Hexadecanoate (n-C16:0) → AMP + Palmitoyl-CoA (n-C16:0CoA) + Diphosphate  (cytosol)
   Genes: B963_RS10010 or B963_RS08395 or B963_RS08130

76. Fatty-Acid- Coenzyme A Ligase (Hexadecenoate)
   ATP + CoA + Hexadecenoate (n-C16:1) ⇌ AMP + Hexadecenoyl-CoA (n-C16:1CoA) + Diphosphate  (cytosol)
   Genes: B963_RS08395 or B963_RS10010 or B963_RS08130

77. C180 Fatty Acid Activation, EC 6.2.1.3
   ATP + CoA + octadecanoate (n-C18:0) → AMP + Diphosphate + Stearoyl-CoA (n-C18:0CoA)  (cytosol)
   Genes: B963_RS08395 or B963_RS10010 or B963_RS08130

78. C181 Fatty Acid Activation, EC 6.2.1.3
   ATP + CoA + octadecenoate (n-C18:1) → AMP + Octadecenoyl-CoA (n-C18:1CoA) + Diphosphate  (cytosol)
   Genes: B963_RS08130 or B963_RS08395 or B963_RS10010

79. fatty-acid--CoA ligase (ANTEISO15), EC 6.2.1.3
   ATP + CoA + Fatty acid (Anteiso-C15:0) ⇌ fa4coa,Anteiso-C15:0 CoA Anteisopentadecanoyl-CoA + AMP + Diphosphate  (cytosol)
   Genes: B963_RS10010 or B963_RS08395 or B963_RS08130

80. fatty-acid--CoA ligase (ANTEISO17), EC 6.2.1.3
   ATP + CoA + Fatty acid (Anteiso-C17:0) ⇌ fa12coa,Anteiso-C17:0 CoA Anteisoheptadecanoyl-CoA + AMP + Diphosphate  (cytosol)
   Genes: B963_RS10010 or B963_RS08395 or B963_RS08130

81. fatty-acid--CoA ligase (ISO14), EC 6.2.1.3
   ATP + CoA + Fatty acid (Iso-C14:0) ⇌ AMP + fa1coa,Iso-C14:0 CoA Isotetradecanoyl-CoA + Diphosphate  (cytosol)
   Genes: B963_RS08395 or B963_RS10010 or B963_RS08130

82. fatty-acid--CoA ligase (ISO15), EC 6.2.1.3
   ATP + CoA + Fatty acid (Iso-C15:0) ⇌ AMP + fa3coa,Iso-C15:0 CoA Isopentadecanoyl-CoA + Diphosphate  (cytosol)
   Genes: B963_RS08130 or B963_RS08395 or B963_RS10010

83. fatty-acid--CoA ligase (ISO16), EC 6.2.1.3
   ATP + CoA + Fatty acid (iso-C16:0) ⇌ AMP + fa6coa,Iso-C16:0 CoA Isohexadecanoyl-CoA + Diphosphate  (cytosol)
   Genes: B963_RS08130 or B963_RS08395 or B963_RS10010

84. fatty-acid--CoA ligase (ISO17), EC 6.2.1.3
   ATP + CoA + Fatty acid (Iso-C17:0) ⇌ AMP + fa11coa, Iso-C17:0 CoA Isoheptadecanoyl-CoA + Diphosphate  (cytosol)
   Genes: B963_RS08130 or B963_RS10010 or B963_RS08395

85. 3-hydroxyacyl-CoA dehydrogenase (acetoacetyl-CoA), EC 1.1.1.35
   Acetoacetyl-CoA + H+ + NADH ⇌ (S)-3-hydroxybutanoyl-CoA(4-) + NAD+  (cytosol)
   Genes: (B963_RS05530 or B963_RS08385) and B963_RS08385

86. 3-hydroxyacyl-CoA dehydrogenase (3-oxohexanoyl-CoA), EC 1.1.1.35
   3-Oxohexanoyl-CoA + H+ + NADH ⇌ (S)-3-Hydroxyhexanoyl-CoA + NAD+  (cytosol)
   Genes: (B963_RS05530 or B963_RS08385) and B963_RS08385

87. 3-hydroxyacyl-CoA dehydrogenase (3-oxooctanoyl-CoA), EC 1.1.1.35
   3-Oxooctanoyl-CoA + H+ + NADH ⇌ (S)-3-Hydroxyoctanoyl-CoA + NAD+  (cytosol)
   Genes: (B963_RS08385 or B963_RS05530) and B963_RS08385

88. 3-hydroxyacyl-CoA dehydrogenase (3-oxodecanoyl-CoA), EC 1.1.1.35
   3-Oxodecanoyl-CoA + H+ + NADH ⇌ (S)-3-Hydroxydecanoyl-CoA + NAD+  (cytosol)
   Genes: (B963_RS05530 or B963_RS08385) and B963_RS08385

89. 3-hydroxyacyl-CoA dehydrogenase (3-oxododecanoyl-CoA), EC 1.1.1.35
   3-Oxododecanoyl-CoA + H+ + NADH ⇌ (S)-3-Hydroxydodecanoyl-CoA + NAD+  (cytosol)
   Genes: B963_RS08385 and (B963_RS05530 or B963_RS08385)

90. 3-hydroxyacyl-CoA dehydrogenase (3-oxotetradecanoyl-CoA), EC 1.1.1.35
   3-Oxotetradecanoyl-CoA + H+ + NADH ⇌ (S)-3-Hydroxytetradecanoyl-CoA + NAD+  (cytosol)
   Genes: B963_RS08385 and (B963_RS08385 or B963_RS05530)

91. 3-hydroxyacyl-CoA dehydrogenase (3-oxohexadecanoyl-CoA), EC 1.1.1.35
   3-oxopalmitoyl-CoA(4-) + H+ + NADH ⇌ (S)-3-Hydroxyhexadecanoyl-CoA + NAD+  (cytosol)
   Genes: B963_RS08385 and (B963_RS05530 or B963_RS08385)

92. 3-hydroxyadipyl-CoA dehydrogenase (NADH), EC 1.1.1.35
   (3S)-3-Hydroxyadipyl-CoA + NAD+ → H+ + NADH + 3-Oxoadipyl-CoA  (cytosol)
   Genes: (B963_RS08385 or B963_RS05530) and B963_RS08385

93. beta-ketoacyl-ACP synthase, EC 2.3.1.41
   Acetyl-ACP + H+ + Malonyl-[acyl-carrier protein] → acyl carrier protein + Acetoacetyl-ACP + CO2  (cytosol)
   Genes: B963_RS11915 and B963_RS11910

94. 3-oxoacyl-[acyl-carrier-protein] reductase (n-C4:0), EC 1.1.1.100
   Acetoacetyl-ACP + H+ + NADPH ⇌ (3R)-3-Hydroxyacyl-[acyl-carrier protein] + NADP+  (cytosol)
   Genes: B963_RS13590

95. 3-hydroxyacyl-[acyl-carrier-protein] dehydratase (n-C4:0), EC 4.2.1.59
   (3R)-3-Hydroxyacyl-[acyl-carrier protein] → But-2-enoyl-[acyl-carrier protein] + H2O  (cytosol)

96. enoyl-[acyl-carrier-protein] reductase (NADH) (n-C4:0), EC 1.3.1.9
   But-2-enoyl-[acyl-carrier protein] + H+ + NADH → Butyryl-ACP (n-C4:0ACP) + NAD+  (cytosol)
   Genes: B963_RS12045

97. 3-oxoacyl-[acyl-carrier-protein] synthase (n-C6:0), EC 2.3.1.41
   Butyryl-ACP (n-C4:0ACP) + H+ + Malonyl-[acyl-carrier protein] → 3-Oxohexanoyl-[acyl-carrier protein] + acyl carrier protein + CO2  (cytosol)
   Genes: B963_RS11910 and B963_RS11915

98. 3-oxoacyl-[acyl-carrier-protein] reductase (n-C6:0), EC 1.1.1.100
   3-Oxohexanoyl-[acyl-carrier protein] + H+ + NADPH ⇌ (R)-3-Hydroxyhexanoyl-[acyl-carrier protein] + NADP+  (cytosol)
   Genes: B963_RS13590

99. 3-hydroxyacyl-[acyl-carrier-protein] dehydratase (n-C6:0), EC 4.2.1.59
   (R)-3-Hydroxyhexanoyl-[acyl-carrier protein] → H2O + trans-Hex-2-enoyl-[acyl-carrier protein]  (cytosol)

100. enoyl-[acyl-carrier-protein] reductase (NADH) (n-C6:0), EC 1.3.1.9
   H+ + NADH + trans-Hex-2-enoyl-[acyl-carrier protein] → Hexanoyl-ACP (n-C6:0ACP) + NAD+  (cytosol)
   Genes: B963_RS12045

101. 3-oxoacyl-[acyl-carrier-protein] synthase (n-C8:0), EC 2.3.1.41
   H+ + Hexanoyl-ACP (n-C6:0ACP) + Malonyl-[acyl-carrier protein] → 3-Oxooctanoyl-[acyl-carrier protein] + acyl carrier protein + CO2  (cytosol)
   Genes: B963_RS11910 and B963_RS11915

102. 3-oxoacyl-[acyl-carrier-protein] reductase (n-C8:0), EC 1.1.1.100
   3-Oxooctanoyl-[acyl-carrier protein] + H+ + NADPH ⇌ (R)-3-Hydroxyoctanoyl-[acyl-carrier protein] + NADP+  (cytosol)
   Genes: B963_RS13590

103. 3-hydroxyacyl-[acyl-carrier-protein] dehydratase (n-C8:0), EC 4.2.1.59
   (R)-3-Hydroxyoctanoyl-[acyl-carrier protein] → H2O + trans-Oct-2-enoyl-[acyl-carrier protein]  (cytosol)

104. enoyl-[acyl-carrier-protein] reductase (NADH) (n-C8:0), EC 1.3.1.9
   H+ + NADH + trans-Oct-2-enoyl-[acyl-carrier protein] → NAD+ + Octanoyl-ACP (n-C8:0ACP)  (cytosol)
   Genes: B963_RS12045

105. 3-oxoacyl-[acyl-carrier-protein] synthase (n-C10:0), EC 2.3.1.41
   H+ + Malonyl-[acyl-carrier protein] + Octanoyl-ACP (n-C8:0ACP) → 3-Oxodecanoyl-[acyl-carrier protein] + acyl carrier protein + CO2  (cytosol)
   Genes: B963_RS11915 and B963_RS11910

106. 3-oxoacyl-[acyl-carrier-protein] reductase (n-C10:0), EC 1.1.1.100
   3-Oxodecanoyl-[acyl-carrier protein] + H+ + NADPH ⇌ (R)-3-Hydroxydecanoyl-[acyl-carrier protein] + NADP+  (cytosol)
   Genes: B963_RS13590

107. 3-hydroxyacyl-[acyl-carrier-protein] dehydratase (n-C10:0), EC 4.2.1.59
   (R)-3-Hydroxydecanoyl-[acyl-carrier protein] → H2O + trans-Dec-2-enoyl-[acyl-carrier protein]  (cytosol)

108. enoyl-[acyl-carrier-protein] reductase (NADH) (n-C10:0), EC 1.3.1.9
   H+ + NADH + trans-Dec-2-enoyl-[acyl-carrier protein] → Decanoyl-ACP (n-C10:0ACP) + NAD+  (cytosol)
   Genes: B963_RS12045

109. 3-oxoacyl-[acyl-carrier-protein] synthase (n-C12:0), EC 2.3.1.41
   Decanoyl-ACP (n-C10:0ACP) + H+ + Malonyl-[acyl-carrier protein] → 3-Oxododecanoyl-[acyl-carrier protein] + acyl carrier protein + CO2  (cytosol)
   Genes: B963_RS11910 and B963_RS11915

110. 3-oxoacyl-[acyl-carrier-protein] reductase (n-C12:0), EC 1.1.1.100
   3-Oxododecanoyl-[acyl-carrier protein] + H+ + NADPH ⇌ (R)-3-Hydroxydodecanoyl-[acyl-carrier protein] + NADP+  (cytosol)
   Genes: B963_RS13590

111. 3-hydroxyacyl-[acyl-carrier-protein] dehydratase (n-C12:0), EC 4.2.1.59
   (R)-3-Hydroxydodecanoyl-[acyl-carrier protein] → H2O + trans-Dodec-2-enoyl-[acyl-carrier protein]  (cytosol)

112. enoyl-[acyl-carrier-protein] reductase (NADH) (n-C12:0), EC 1.3.1.9
   H+ + NADH + trans-Dodec-2-enoyl-[acyl-carrier protein] → Dodecanoyl-ACP (n-C12:0ACP) + NAD+  (cytosol)
   Genes: B963_RS12045

113. 3-oxoacyl-[acyl-carrier-protein] synthase (n-C14:0), EC 2.3.1.41
   Dodecanoyl-ACP (n-C12:0ACP) + H+ + Malonyl-[acyl-carrier protein] → 3-Oxotetradecanoyl-[acyl-carrier protein] + acyl carrier protein + CO2  (cytosol)
   Genes: B963_RS11910 and B963_RS11915

114. 3-oxoacyl-[acyl-carrier-protein] reductase (n-C14:0), EC 1.1.1.100
   3-Oxotetradecanoyl-[acyl-carrier protein] + H+ + NADPH ⇌ (R)-3-Hydroxytetradecanoyl-[acyl-carrier protein] + NADP+  (cytosol)
   Genes: B963_RS13590

115. 3-hydroxyacyl-[acyl-carrier-protein] dehydratase (n-C14:0), EC 4.2.1.59
   (R)-3-Hydroxytetradecanoyl-[acyl-carrier protein] → H2O + trans-Tetradec-2-enoyl-[acyl-carrier protein]  (cytosol)

116. enoyl-[acyl-carrier-protein] reductase (NADH) (n-C14:0), EC 1.3.1.9
   H+ + NADH + trans-Tetradec-2-enoyl-[acyl-carrier protein] → Myristoyl-ACP (n-C14:0ACP) + NAD+  (cytosol)
   Genes: B963_RS12045

117. 3-oxoacyl-[acyl-carrier-protein] synthase (n-C16:0), EC 2.3.1.41
   H+ + Malonyl-[acyl-carrier protein] + Myristoyl-ACP (n-C14:0ACP) → 3-Oxohexadecanoyl-[acyl-carrier protein] + acyl carrier protein + CO2  (cytosol)
   Genes: B963_RS11915 and B963_RS11910

118. 3-oxoacyl-[acyl-carrier-protein] reductase (n-C16:0), EC 1.1.1.100
   3-Oxohexadecanoyl-[acyl-carrier protein] + H+ + NADPH ⇌ R-3-hydroxypalmitoyl-[acyl-carrier protein] + NADP+  (cytosol)
   Genes: B963_RS13590

119. 3-hydroxyacyl-[acyl-carrier-protein] dehydratase (n-C16:0), EC 4.2.1.59
   R-3-hydroxypalmitoyl-[acyl-carrier protein] → H2O + trans-Hexadec-2-enoyl-[acyl-carrier protein]  (cytosol)

120. enoyl-[acyl-carrier-protein] reductase (NADH) (n-C16:0), EC 1.3.1.9
   H+ + NADH + trans-Hexadec-2-enoyl-[acyl-carrier protein] → NAD+ + Palmitoyl-ACP (n-C16:0ACP)  (cytosol)
   Genes: B963_RS12045

121. 3-oxoacyl-[acyl-carrier-protein] synthase (n-C18:0), EC 2.3.1.41
   H+ + Malonyl-[acyl-carrier protein] + Palmitoyl-ACP (n-C16:0ACP) → 3-Oxooctadecanoyl-[acyl-carrier protein] + acyl carrier protein + CO2  (cytosol)
   Genes: B963_RS11910 and B963_RS11915

122. 3-oxoacyl-[acyl-carrier-protein] reductase (n-C18:0), EC 1.1.1.100
   3-Oxooctadecanoyl-[acyl-carrier protein] + H+ + NADPH ⇌ (R)-3-Hydroxyoctadecanoyl-[acyl-carrier protein] + NADP+  (cytosol)
   Genes: B963_RS13590

123. 3-hydroxyacyl-[acyl-carrier-protein] dehydratase (n-C18:0), EC 4.2.1.59
   (R)-3-Hydroxyoctadecanoyl-[acyl-carrier protein] → H2O + trans-octadec-2-enoyl-[acyl-carrier protein]  (cytosol)

124. enoyl-[acyl-carrier-protein] reductase (NADH) (n-C18:0), EC 1.3.1.9
   H+ + NADH + trans-octadec-2-enoyl-[acyl-carrier protein] → NAD+ + Octadecanoyl-ACP (n-C18:0ACP)  (cytosol)
   Genes: B963_RS12045